Phycisphaera-mikurensis (paromita98/RECONSTRUCTION-OF-GENOME-SCALE-METABOLIC-MODEL): cyanide degradation
Organism: Phycisphaera mikurensis
3 reactions.

1. Cysteine hydrogen-sulfide-lyase (adding HCN) (rxn02041_c0), EC 4.4.1.9
   HCN + Cysteine <-> H+ + H2S + L-3-Cyanoalanine  (cytosol)

2. L-cysteine hydrogen-sulfide-lyase (adding HCN) (rxn02516_c0), EC 4.4.1.9
   L-Cysteine + HCN -> H+ + H2S + L-3-Cyanoalanine  (cytosol)

3. Cysteine hydrogen-sulfide-lyase (adding HCN) (rxn15370_c0), EC 4.4.1.9
   HCN + D-Cysteine -> H+ + H2S + L-3-Cyanoalanine  (cytosol)